KBase model GCF_000265365.1: genome-scale metabolic model of Alistipes finegoldii DSM 17242

The model has 939 reactions, 908 metabolites and 547 genes. Metabolites by compartment: cytosol 829, extracellular space 79.
The model file names no subsystems; reactions are grouped by the subsystem or pathway that their identifiers have in BiGG, VMH, KEGG or MetaCyc, so a group may be only a fragment of its pathway.

Subsystems (reactions, genes):
- Reactions with no subsystem: 212, 162
- Exchange and demand reactions: 81, 0
- Transport: 51, 22
- Purine metabolism: 47, 32
- Pyrimidine metabolism: 45, 27
- Glycerophospholipid metabolism: 42, 17
- Fatty acid biosynthesis: 29, 14
- Transport, Inner Membrane: 23, 13
- Lipopolysaccharide biosynthesis: 18, 10
- Porphyrin and chlorophyll metabolism: 18, 2
- Glycine, serine and threonine metabolism: 17, 19
- Arginine and proline metabolism: 14, 11
- Histidine metabolism: 14, 13
- Terpenoid backbone biosynthesis: 14, 8
- Alanine, aspartate and glutamate metabolism: 14, 21
- Glycolysis / Gluconeogenesis: 13, 15
- Phenylalanine, tyrosine and tryptophan biosynthesis: 13, 10
- Folate biosynthesis: 11, 7
- Pantothenate and CoA biosynthesis: 11, 7
- Nicotinate and nicotinamide metabolism: 11, 10
- Ubiquinone and other terpenoid-quinone biosynthesis: 11, 4
- Cysteine and methionine metabolism: 10, 8
- Lipopolysaccharide Biosynthesis / Recycling: 10, 0
- Riboflavin metabolism: 9, 7
- Amino sugar and nucleotide sugar metabolism: 9, 18
- Pyruvate metabolism: 9, 10
- Starch and sucrose metabolism: 8, 17
- One carbon pool by folate: 8, 4
- Valine, leucine and isoleucine biosynthesis: 8, 6
- Pentose phosphate pathway: 8, 9
- Vitamin B6 metabolism: 7, 7
- Lysine biosynthesis: 7, 4
- Galactose metabolism: 7, 5
- Streptomycin biosynthesis: 6, 12
- Pentose and glucuronate interconversions: 6, 3
- Peptidoglycan biosynthesis: 5, 3
- Cofactor and Prosthetic Group Biosynthesis: 5, 1
- Valine, leucine and isoleucine degradation: 5, 4
- Oxidative Phosphorylation: 4, 8
- Alternate Carbon Metabolism: 4, 12
- Propanoate metabolism: 4, 4
- Inorganic Ion Transport and Metabolism: 4, 4
- Tryptophan metabolism: 4, 1
- Butanoate metabolism: 4, 7
- Methane metabolism: 3, 7
- Citrate cycle (TCA cycle): 3, 3
- Fructose and mannose metabolism: 3, 3
- D-Glutamine and D-glutamate metabolism: 3, 3
- Thiamine metabolism: 3, 3
- Transport, Vacuolar: 2, 1
- Inositol phosphate metabolism: 2, 1
- Carbon fixation in photosynthetic organisms: 2, 4
- superpathway of chorismate metabolism: 2, 1
- Lysine degradation: 2, 1
- Citric Acid Cycle: 2, 2
- Glutathione metabolism: 2, 3
- D-Alanine metabolism: 2, 1
- beta-Alanine metabolism: 2, 2
- long-chain fatty acid activation: 2, 4
- Fatty Acid Degradation: 2, 0
- Lipid A-core biosynthesis (E. coli K-12): 2, 0
- Ascorbate and aldarate metabolism: 2, 0
- superpathway of (Kdo)2-lipid A biosynthesis: 1, 1
- Cysteine Metabolism: 1, 1
- Taurine and hypotaurine metabolism: 1, 1
- Purine and Pyrimidine Biosynthesis: 1, 2
- superpathway of phospholipid biosynthesis I (bacteria): 1, 2
- Transport, periplasmatic: 1, 1
- superoxide radicals degradation: 1, 2
- choline-O-sulfate degradation: 1, 3
- Oxidoreduction of electron transfer metabolites: 1, 10
- rubber biosynthesis: 1, 1
- superpathway of methylglyoxal degradation: 1, 1
- enterobacterial common antigen biosynthesis: 1, 1
- aerobic respiration I (cytochrome c): 1, 2
- Glyoxylate and dicarboxylate metabolism: 1, 2
- Benzoate degradation: 1, 1
- Central Metabolism: 1, 6
- Carbon fixation pathways in prokaryotes: 1, 2
- Channel-type facilitator: 1, 2
- Nucleotide Metabolism: 1, 1
- Aminobenzoate degradation: 1, 2
- superpathway of histidine, purine, and pyrimidine biosynthesis: 1, 2
- Transport, Outer Membrane Porin: 1, 1
- sedoheptulose bisphosphate bypass: 1, 2
- superpathway of purine nucleotides de novo biosynthesis II: 1, 1
- Fatty acid activation: 1, 4
- Phenylalanine metabolism: 1, 2
- Fatty acid synthesis: 1, 0
- Toluene degradation: 1, 0
- Threonine and Lysine Metabolism: 1, 0
- L-isoleucine degradation I: 1, 0
- Transport, Outer Membrane: 1, 0
- L-lysine biosynthesis I: 1, 0
- L-proline biosynthesis II (from arginine): 1, 0
- Teichoic acid biosynthesis: 1, 0
- L-leucine degradation I: 1, 0
- Fatty Acid Metabolism: 1, 0
- Valine, leucine, and isoleucine metabolism: 1, 0
- UTP and CTP dephosphorylation II: 1, 0

Biomass reaction GramNegativeBiomass auto biomass: 35.5403 H2O + 40.1102 ATP + 0.00309647 NAD + 0.00309647 NADP + 0.00309647 CoA + 0.00309647 FAD + 0.00309647 Pyridoxal phosphate + 0.00309647 S-Adenosyl-L-methionine + 0.219088 L-Glutamate + 0.00309647 Heme + 0.00309647 Mn2+ + 0.50987 Glycine + 0.00309647 Zn2+ + 0.427934 L-Alanine + 0.135407 GTP + 0.285438 L-Lysine + 0.200831 L-Aspartate + 0.00309647 GSH + 0.00309647 Sulfate + 0.246697 L-Arginine + 0.0841036 CTP + 0.219088 L-Glutamine + 0.179456 L-Serine + 0.00309647 TPP + 0.00309647 Cu2+ + 0.127801 L-Methionine + 0.0908319 UTP + 0.00309647 Ca2+ + 0.0472019 L-Tryptophan + 0.154519 L-Phenylalanine + 0.120677 L-Tyrosine + 0.0761465 L-Cysteine + 0.00309647 Tetrahydrofolate + 0.00309647 Cl- + 0.375389 L-Leucine + 0.013905 dATP + 0.00309647 Putrescine + 0.0792636 L-Histidine + 0.184355 L-Proline + 0.200831 L-Asparagine + 0.00309647 Co2+ + 0.352233 L-Valine + 0.211073 L-Threonine + 0.00309647 Calomide + 0.00309647 10-Formyltetrahydrofolate + 0.00309647 K+ + 0.00309647 Riboflavin + 0.0181342 dGTP + 0.00309647 Mg + 0.00309647 Spermidine + 0.241799 L-Isoleucine + 0.00309647 5-Methyltetrahydrofolate + 0.0181342 dCTP + 0.013905 TTP + 0.00309647 Siroheme + 0.0250106 Bactoprenyl diphosphate + 0.00309647 Fe2+ + 0.00309647 fe3 + 0.00309647 ACP + 0.00309647 2-Demethylmenaquinone 8 + 0.0250106 core oligosaccharide lipid A + 0.00309647 Menaquinone 8 + 0.010648 phosphatidylethanolamine dioctadecanoyl + 0.010648 Phosphatidylglycerol dioctadecanoyl + 0.00309647 Ubiquinone-8 + 0.0250106 Peptidoglycan polymer (n subunits) + 0.010648 Diisoheptadecanoylphosphatidylethanolamine + 0.010648 Dianteisoheptadecanoylphosphatidylethanolamine + 0.010648 Diisoheptadecanoylphosphatidylglycerol + 0.010648 Dianteisoheptadecanoylphosphatidylglycerol + 0.010648 Stearoylcardiolipin (B. subtilis) + 0.010648 Isoheptadecanoylcardiolipin (B. subtilis) + 0.010648 Anteisoheptadecanoylcardiolipin (B. subtilis) + Protein biosynthesis + DNA replication + RNA transcription => 40 ADP + 39.9969 Phosphate + 0.484596 PPi + 40 H+ + 0.00309647 Dimethylbenzimidazole + 0.00309647 Cobinamide + Biomass + 0.00309647 apo-ACP + 0.0250106 Peptidoglycan polymer (n-1 subunits)